One subsystem of Model Exported from COBRA Toolbox (emilpaulitz/PCM), a genome-scale metabolic model of an organism or community that the file does not name: 6 reactions and 4 genes.

reaction | equation | compartment | EC | gene rule | PMID
L-glutamate:ferredoxin oxidoreductase (transaminating) | alpha-Ketoglutarate, 2-Oxoglutarate + Glutamine + 2 H+, proton + 2 Reduced ferredoxin + 0.30047 prot_G00603 => 2 Glutamate + 2 Oxidized ferredoxin | chloroplast | 1.4.7.1 | ATN13_2G40270 | -
L-glutamate:ferredoxin oxidoreductase (transaminating) | alpha-Ketoglutarate, 2-Oxoglutarate + Glutamine + 2 H+, proton + 2 Reduced ferredoxin + 0.298901 prot_G01294 => 2 Glutamate + 2 Oxidized ferredoxin | chloroplast | 1.4.7.1 | ATN13_5G13020 | -
L-glutamate:ferredoxin oxidoreductase (transaminating) | alpha-Ketoglutarate, 2-Oxoglutarate + Glutamine + 2 H+, proton + 2 Reduced ferredoxin + 0.409501 prot_G01546 => 2 Glutamate + 2 Oxidized ferredoxin | chloroplast | 1.4.7.1 | ATN13_5G52560 | -
acetyl-CoA:oxaloacetate C-acetyltransferase (thioester-hydrolysing) | H2O, water + [FA0705] CoA 2:0 [Acetyl coenzyme A] + Oxaloacetate + 0.447201 prot_standard => H+, proton + Citrate + CoA | chloroplast | 2.3.3.1, 2.3.3.3, 2.3.3.5, 2.3.3.16 | - | -
citrate hydro-lyase (cis-aconitate-forming) | Citrate + 4.73255 prot_G00634 => H2O, water + cis-Aconitate | chloroplast | 4.2.1.3 | ATN13_2G13780 | -
citrate hydro-lyase (cis-aconitate-forming) (reversible) | H2O, water + cis-Aconitate + 4.82356 prot_G00634 => Citrate | chloroplast | 4.2.1.3 | ATN13_2G13780 | -

Genes: ATN13_2G40270, ATN13_5G13020, ATN13_5G52560, ATN13_2G13780

Subsystem: MetaCyc:nitrogen remobilization from senescing leaves